KBase model GCF_000565175.1: Lipopolysaccharide Biosynthesis / Recycling
Organism: Spiroplasma culicicola AES-1
10 reactions.
The model file names no subsystems; reactions are grouped by the subsystem or pathway that their identifiers have in BiGG, VMH, KEGG or MetaCyc, so a group may be only a fragment of its pathway.

1. LPS heptose kinase I (LPS core synthesis) (rxn08708_c0)
   ATP + heptosyl-heptosyl-kdo2-lipidA → ADP + 4 H+ + phospho-heptosyl-heptosyl-kdo2-lipidA  (cytosol)

2. heptosyltransferase III (LPS core synthesis) (rxn08712_c0)
   ADP-L-glycero-D-manno-heptose + phospho-heptosyl-heptosyl-kdo2-lipidA → ADP + heptosyl-phospho-heptosyl-heptosyl-kdo2-lipidA  (cytosol)

3. LPS heptose kinase II (LPS core synthesis) (rxn08709_c0)
   ATP + heptosyl-phospho-heptosyl-heptosyl-kdo2-lipidA → ADP + H+ + phospho-heptosyl-phospho-heptosyl-heptosyl-kdo2-lipidA  (cytosol)

4. 3-deoxy-D-manno-octulosonic acid transferase III (LPS core biosynthesis) (rxn08954_c0)
   CMP-KDO + phospho-heptosyl-phospho-heptosyl-heptosyl-kdo2-lipidA → CMP + H+ + kdo-phospho-heptosyl-phospho-heptosyl-heptosyl-kdo2-lipidA  (cytosol)

5. rhamnosyltransferase I (LPS core biosynthesis) (rxn09225_c0)
   4 H+ + dTDP-rhamnose + kdo-phospho-heptosyl-phospho-heptosyl-heptosyl-kdo2-lipidA → dTDP + inner core oligosaccharide lipid A  (cytosol)

6. glucosyltransferase I (LPS core synthesis) (rxn08618_c0)
   UDP-glucose + inner core oligosaccharide lipid A → UDP + 4 H+ + glucosyl-inner core oligosaccharide lipid A  (cytosol)

7. galactosyltransferase I (LPS core synthesis) (rxn08583_c0)
   UDP-glucose + glucosyl-inner core oligosaccharide lipid A → UDP + galactosyl-glucosyl-inner core oligosaccharide lipid A  (cytosol)

8. glucosyltransferase II (LPS core synthesis) (rxn08619_c0)
   UDP-glucose + galactosyl-glucosyl-inner core oligosaccharide lipid A → UDP + glucosyl-galactosyl-glucosyl-inner core oligosaccharide lipid A  (cytosol)

9. glucosyltransferase III (LPS core synthesis) (rxn08620_c0)
   UDP-glucose + glucosyl-galactosyl-glucosyl-inner core oligosaccharide lipid A → UDP + glucosyl-glucosyl-galactosyl-glucosyl-inner core oligosaccharide lipid A  (cytosol)

10. heptosyltransferase IV (LPS core synthesis) (rxn08713_c0)
   ADP-L-glycero-D-manno-heptose + glucosyl-glucosyl-galactosyl-glucosyl-inner core oligosaccharide lipid A → ADP + core oligosaccharide lipid A  (cytosol)